Lactobacillus acidipiscis strain ACA-DC 1533 (Tjmoutinho/Lactobacillus): Alanine, aspartate and glutamate metabolism
Organism: Ligilactobacillus acidipiscis
12 reactions and 14 genes.
The model file names no subsystems; reactions are grouped by the subsystem or pathway that their identifiers have in BiGG, VMH, KEGG or MetaCyc, so a group may be only a fragment of its pathway.

- H2O + NADP + 4-Oxobutanoate → NADPH + Succinate + 2 H+ in the cytosol. Succinate-semialdehyde:NADP+ oxidoreductase (EC 1.2.1.16, 1.2.1.79), encoded by 89059_._5_._peg_._2422 or 89059_._5_._peg_._357.
- H2O + N-Acetyl-L-aspartate ⇌ Acetate + L-Aspartate in the cytosol. N-Acetyl-L-aspartate amidohydrolase (EC 3.5.1.15), encoded by 89059_._5_._peg_._1821.
- H2O + ATP + L-Aspartate + L-Glutamine → PPi + AMP + L-Glutamate + 2 H+ + L-Asparagine in the cytosol. L-aspartate:L-glutamine amido-ligase (AMP-forming) (EC 6.3.5.4), encoded by 89059_._5_._peg_._2023.
- ATP + NH3 + L-Glutamate → ADP + Phosphate + L-Glutamine + H+ in the cytosol. L-Glutamate:ammonia ligase (ADP-forming) (EC 6.3.1.2), encoded by 89059_._5_._peg_._1065.
- H2O + NADP + L-Glutamate ⇌ NADPH + NH3 + 2-Oxoglutarate + H+ in the cytosol. L-Glutamate:NADP+ oxidoreductase (deaminating) (EC 1.4.1.3, 1.4.1.4), encoded by 89059_._5_._peg_._346.
- 2-Oxoglutarate + L-Aspartate ⇌ L-Glutamate + Oxaloacetate in the cytosol. L-Aspartate:2-oxoglutarate aminotransferase (EC 2.6.1.1), encoded by 89059_._5_._peg_._1326 or 89059_._5_._peg_._214 or 89059_._5_._peg_._614.
- H2O + L-Asparagine → NH3 + L-Aspartate in the cytosol. L-Asparagine amidohydrolase (EC 3.5.1.1, 3.5.1.38), encoded by 89059_._5_._peg_._856.
- ATP + NH3 + L-Aspartate → PPi + AMP + 2 H+ + L-Asparagine in the cytosol. L-Aspartate:ammonia ligase (AMP-forming) (EC 6.3.1.1, 6.3.5.4), encoded by 89059_._5_._peg_._2420.
- ATP + L-Aspartate + Citrulline ⇌ PPi + AMP + 2 H+ + L-Argininosuccinate in the cytosol. L-Citrulline:L-aspartate ligase (AMP-forming) (EC 6.3.4.5), encoded by 89059_._5_._peg_._2452.
- L-Argininosuccinate ⇌ L-Arginine + Fumarate in the cytosol. 2-(Nomega-L-arginino)succinate arginine-lyase (fumarate-forming) (EC 4.3.2.1), encoded by 89059_._5_._peg_._2451.
- H2O + NAD + 4-Oxobutanoate → NADH + Succinate + 2 H+ in the cytosol. Succinate-semialdehyde:NAD+ oxidoreductase (EC 1.2.1.16, 1.2.1.24), encoded by 89059_._5_._peg_._2422 or 89059_._5_._peg_._357.
- H2O + 2 ATP + CO2 + NH3 ⇌ 2 ADP + Phosphate + 3 H+ + Carbamoylphosphate in the cytosol. Carbon-dioxide:ammonia ligase (ADP-forming,carbamate-phosphorylating) (EC 6.3.4.16, 6.3.4.16-), encoded by 89059_._5_._peg_._796.

Genes: 89059_._5_._peg_._2422, 89059_._5_._peg_._357, 89059_._5_._peg_._2023, 89059_._5_._peg_._2451, 89059_._5_._peg_._1821, 89059_._5_._peg_._2420, 89059_._5_._peg_._1065, 89059_._5_._peg_._796, 89059_._5_._peg_._346, 89059_._5_._peg_._1326, 89059_._5_._peg_._214, 89059_._5_._peg_._614, 89059_._5_._peg_._2452, 89059_._5_._peg_._856